Transport, extracellular in Stenotrophomonas rhizophila PCA13
Subsystem of AGORA 1.03 Stenotrophomonas rhizophila PCA13, a genome-scale metabolic model of Stenotrophomonas rhizophila PCA13. It holds 139 reactions and 58 genes.

- meso-2,6-Diaminoheptanedioate [extracellular space] + H+ [extracellular space] ⇌ meso-2,6-Diaminoheptanedioate [cytosol] + H+ [cytosol]. meso-2,6-Diaminoheptanedioate transport via proton symport, reversible, no gene assigned.
- 2-Hydroxyphenylacetate [extracellular space] + H+ [extracellular space] ⇌ 2-Hydroxyphenylacetate [cytosol] + H+ [cytosol]. 2-Hydroxyphenylacetate transport in via proton symport reversible, no gene assigned.
- L-dopa [extracellular space] + H+ [extracellular space] → L-dopa [cytosol] + H+ [cytosol]. L-Dopa transport in via proton symport, no gene assigned.
- 3-methyl-2-oxopentanoate [extracellular space] + H+ [extracellular space] ⇌ 3-methyl-2-oxopentanoate [cytosol] + H+ [cytosol]. 3-Methyl-2-oxopentanoate transport via proton symport reversible, no gene assigned.
- 4-Aminobenzoate [extracellular space] + H+ [extracellular space] → 4-Aminobenzoate [cytosol] + H+ [cytosol]. 4-aminobenzoic acid transport via proton symport, no gene assigned.
- 4-hydroxybenzoate [extracellular space] + H+ [extracellular space] ⇌ 4-hydroxybenzoate [cytosol] + H+ [cytosol]. 4-Hydroxybenzoate transport via proton symport, no gene assigned.
- 5-hydroxy-L-tryptophan [extracellular space] + H+ [extracellular space] → 5-hydroxy-L-tryptophan [cytosol] + H+ [cytosol]. L-Dopa transport in via proton symport, no gene assigned.
- acetoacetate [extracellular space] + H+ [extracellular space] ⇌ acetoacetate [cytosol] + H+ [cytosol]. Acetoacetate Transport via Proton Symport, encoded by g.245260.CDS.275.
- N-acetyl-D-galactosamine [extracellular space] + H+ [extracellular space] ⇌ N-acetyl-D-galactosamine [cytosol] + H+ [cytosol]. N-acetylgalactosamine reversible transport via proton symport, no gene assigned.
- N-acetyl-D-glucosamine [extracellular space] + H+ [extracellular space] ⇌ N-acetyl-D-glucosamine [cytosol] + H+ [cytosol]. acgam[c] transport via proton symport, no gene assigned.
- N-acetyl-D-glucosamine [extracellular space] + Phosphoenolpyruvate [cytosol] → N-acetyl-D-glucosamine 6-phosphate(2-) [cytosol] + pyruvate [cytosol]. N-Acetyl-D-glucosamine transport via PEP:Pyr PTS, encoded by unknown genes and g.245260.CDS.2520 and unknown gene.
- acetate [extracellular space] + H+ [extracellular space] ⇌ acetate [cytosol] + H+ [cytosol]. Acetate Reversible Transport via Proton Symport, no gene assigned.
- Adenosine [extracellular space] + H+ [extracellular space] ⇌ Adenosine [cytosol] + H+ [cytosol]. Adenosine Transport Cnt3, encoded by g.245260.CDS.3621.
- 2-Oxoglutarate [extracellular space] + H+ [extracellular space] ⇌ 2-Oxoglutarate [cytosol] + H+ [cytosol]. 2-oxoglutarate reversible transport via symport, encoded by g.245260.CDS.1134.
- L-alanine [extracellular space] + H+ [extracellular space] ⇌ L-alanine [cytosol] + H+ [cytosol]. L-Alanine Reversible Transport via Proton Symport, no gene assigned.
- L-alanine [extracellular space] + Sodium [extracellular space] ⇌ L-alanine [cytosol] + Sodium [cytosol]. Alanine-Sodium symporter, encoded by g.245260.CDS.57.
- Arbutin [extracellular space] + Phosphoenolpyruvate [cytosol] → Arbutin 6-phosphate [cytosol] + pyruvate [cytosol]. arbutin transport via PEP:Pyr PTS, encoded by unknown genes and g.245260.CDS.2520 and unknown gene.
- L-arabinose [extracellular space] + ATP [cytosol] + H2O [cytosol] → ADP [cytosol] + L-arabinose [cytosol] + H+ [cytosol] + phosphate [cytosol]. L-arabinose transport via ABC system (EC 3.6.3.17), encoded by g.245260.CDS.2135.
- L-argininium(1+) [extracellular space] + H+ [extracellular space] → L-argininium(1+) [cytosol] + H+ [cytosol]. L arginine transport in via proton symport, no gene assigned.
- L-argininium(1+) [extracellular space] + Ornithine [cytosol] ⇌ L-argininium(1+) [cytosol] + Ornithine [extracellular space]. Y+Lat2 Utilized Transport, encoded by g.245260.CDS.882 or g.245260.CDS.612.
- L-asparagine [extracellular space] + H+ [extracellular space] ⇌ L-asparagine [cytosol] + H+ [cytosol]. L-asparagine reversible transport via proton symport, no gene assigned.
- arsenite [extracellular space] ⇌ arsenite [cytosol]. arsenite transport via diffusion, encoded by g.245260.CDS.1111.
- arsenate [extracellular space] ⇌ arsenate [cytosol]. Arsenate transport via permease, encoded by g.245260.CDS.1111.
- L-aspartate(1-) [extracellular space] + H+ [extracellular space] ⇌ L-aspartate(1-) [cytosol] + H+ [cytosol]. L-aspartate reversible transport via proton symport, no gene assigned.
- (R)-3-hydroxybutyrate [extracellular space] ⇌ (R)-3-hydroxybutyrate [cytosol]. Transport of (R)-3-hydroxybutanoate [extraorganism-cytosol](passive), encoded by g.245260.CDS.1926.
- butyrate [extracellular space] + H+ [extracellular space] → butyrate [cytosol] + H+ [cytosol]. Butyrate transport via proton symport, encoded by g.245260.CDS.275.
- calcium(2+) [extracellular space] + H+ [cytosol] → calcium(2+) [cytosol] + H+ [extracellular space]. Calcium transport via proton antiport, irreversible, encoded by unknown gene.
- ATP [cytosol] + Cob(I)alamin [extracellular space] + H2O [cytosol] → ADP [cytosol] + Cob(I)alamin [cytosol] + H+ [cytosol] + phosphate [cytosol]. Cob(1)alamin transport via ABC system (EC 3.6.3.33), encoded by unknown gene and g.245260.CDS.3848 and unknown genes.
- ATP [cytosol] + Cadmium [cytosol] + H2O [cytosol] → ADP [cytosol] + Cadmium [extracellular space] + H+ [cytosol] + phosphate [cytosol]. cadmium transport out via ABC system (EC 3.6.3.3, 3.6.3.46), encoded by g.245260.CDS.1068.
- Cadmium [cytosol] + H+ [extracellular space] + potassium [extracellular space] ⇌ Cadmium [extracellular space] + H+ [cytosol] + potassium [cytosol]. cadmium transport out via antiport, reversible, encoded by g.245260.CDS.2054.
- potassium [extracellular space] ⇌ potassium [cytosol]. potassium transport via uniport reversible (facilitated diffusion), encoded by g.245260.CDS.547.
- H+ [extracellular space] + potassium [extracellular space] + Zinc [cytosol] ⇌ H+ [cytosol] + potassium [cytosol] + Zinc [extracellular space]. Zinc transport out via antiport, encoded by g.245260.CDS.2054.
- Choline [extracellular space] + H+ [extracellular space] ⇌ Choline [cytosol] + H+ [cytosol]. choline transport via proton symport, reversible, encoded by g.245260.CDS.299.
- CO2 [extracellular space] ⇌ CO2 [cytosol]. CO2 Transporter via Diffusion, encoded by unknown gene.
- Co2+ [cytosol] ⇌ Co2+ [extracellular space]. cobalt transport in/out via permease (no H+), encoded by g.245260.CDS.2385.
- L-cysteine [extracellular space] + H+ [extracellular space] ⇌ L-cysteine [cytosol] + H+ [cytosol]. L-cysteine reversible transport via proton symport, no gene assigned.
- Cytidine [extracellular space] + H+ [extracellular space] ⇌ Cytidine [cytosol] + H+ [cytosol]. Cytidine Transport in via Proton Symport, Reversible, encoded by g.245260.CDS.3621.
- Diacetyl [cytosol] + H+ [extracellular space] → Diacetyl [extracellular space] + H+ [cytosol]. diacetyl transport out via proton antiport, no gene assigned.
- 2-deoxyadenosine [extracellular space] + H+ [extracellular space] ⇌ 2-deoxyadenosine [cytosol] + H+ [cytosol]. deoxyadenosine transport in via proton symport reversible, encoded by unknown gene and g.245260.CDS.3621.
- D-alanine [extracellular space] + H+ [extracellular space] ⇌ D-alanine [cytosol] + H+ [cytosol]. D-Alanine Transport via Proton Symport, encoded by g.245260.CDS.3480 or (g.245260.CDS.3480 and unknown gene).
- Deoxycytidine [extracellular space] + H+ [extracellular space] ⇌ Deoxycytidine [cytosol] + H+ [cytosol]. deoxycytidine transport in via proton symport reversible, encoded by g.245260.CDS.3621.
- Deoxyguanosine [extracellular space] + H+ [extracellular space] → Deoxyguanosine [cytosol] + H+ [cytosol]. deoxyguanosine transport in via proton symport, encoded by g.245260.CDS.3621.
- Deoxyinosine [extracellular space] + H+ [extracellular space] → Deoxyinosine [cytosol] + H+ [cytosol]. deoxyinosine transport in via proton symport, encoded by g.245260.CDS.3621.
- dopaminium(1+) [cytosol] + H+ [cytosol] → dopaminium(1+) [extracellular space] + H+ [extracellular space]. Dopamine transport out via proton symport, no gene assigned.
- H+ [extracellular space] + D-serine [extracellular space] ⇌ H+ [cytosol] + D-serine [cytosol]. d_Serine transport via proton symport, encoded by g.245260.CDS.3480.
- Deoxyuridine [extracellular space] + H+ [extracellular space] → Deoxyuridine [cytosol] + H+ [cytosol]. deoxyuridine transport in via proton symport, encoded by g.245260.CDS.3621.
- H+ [extracellular space] + (R)-lactate [extracellular space] ⇌ H+ [cytosol] + (R)-lactate [cytosol]. D-Lactate Transport via Proton Symport, no gene assigned.
- ATP [cytosol] + Fe2+ [extracellular space] + H2O [cytosol] → ADP [cytosol] + Fe2+ [cytosol] + H+ [cytosol] + phosphate [cytosol]. iron (II) transport via ABC system, encoded by g.245260.CDS.2295.
- 2 Fe2+ + H+ + NAD+ ⇌ 2 Fe3+ + NADH in the cytosol. Fe2 NAD oxidoreductase, encoded by g.245260.CDS.86.
- ATP [cytosol] + Fe3+ [extracellular space] + H2O [cytosol] → ADP [cytosol] + Fe3+ [cytosol] + H+ [cytosol] + phosphate [cytosol]. iron (III) transport via ABC system (EC 3.6.3.30), encoded by unknown gene.
- D-Fructose [extracellular space] + Phosphoenolpyruvate [cytosol] → D-Fructose 1-phosphate [cytosol] + pyruvate [cytosol]. D-fructose transport via PEP:Pyr PTS, encoded by unknown genes and g.245260.CDS.2520 and unknown genes.
- Fumarate [extracellular space] + H+ [extracellular space] ⇌ Fumarate [cytosol] + H+ [cytosol]. fumarate reversible transport via symport, encoded by g.245260.CDS.3441 or g.245260.CDS.439.
- galactitol [extracellular space] + Phosphoenolpyruvate [cytosol] → Galactitol 1-phosphate [cytosol] + pyruvate [cytosol]. Galactitol transport via PEP:Pyr PTS, encoded by unknown gene and g.245260.CDS.2520 and unknown genes.
- D-Glucosamine [extracellular space] + Phosphoenolpyruvate [cytosol] → D-Glucosamine 6-phosphate [cytosol] + pyruvate [cytosol]. D-glucosamine transport via PEP:Pyr PTS, encoded by g.245260.CDS.2520 and unknown gene.
- glycolaldehyde [extracellular space] ⇌ glycolaldehyde [cytosol]. Glycoaldehydye reversible transport, no gene assigned.
- ATP [cytosol] + D-glucose [extracellular space] + H2O [cytosol] → ADP [cytosol] + D-glucose [cytosol] + H+ [cytosol] + phosphate [cytosol]. D-glucose transport via ABC system (EC 3.6.3.17), encoded by g.245260.CDS.2135.
- D-glucose [extracellular space] + Phosphoenolpyruvate [cytosol] → D-Glucose 6-phosphate [cytosol] + pyruvate [cytosol]. D-glucose transport via PEP:Pyr PTS, encoded by unknown genes and g.245260.CDS.2520.
- L-glutamine [extracellular space] + H+ [extracellular space] ⇌ L-glutamine [cytosol] + H+ [cytosol]. L-glutamine reversible transport via proton symport, no gene assigned.
- L-glutamate(1-) [extracellular space] + H+ [extracellular space] ⇌ L-glutamate(1-) [cytosol] + H+ [cytosol]. L-glutamate transport via proton symport, reversible, encoded by g.245260.CDS.655 or g.245260.CDS.1008.
- Glycerol [cytosol] ⇌ Glycerol [extracellular space]. Glycerol Transport via Channel, no gene assigned.
- Glycine [extracellular space] + H+ [extracellular space] ⇌ Glycine [cytosol] + H+ [cytosol]. Glycine Reversible Transport via Proton Symport, encoded by g.245260.CDS.3480.
- Guanine [extracellular space] + H+ [extracellular space] ⇌ Guanine [cytosol] + H+ [cytosol]. guanine transport in via proton symport reversible, no gene assigned.
- H2O [extracellular space] ⇌ H2O [cytosol]. H2O Transport via Diffusion, encoded by unknown gene.
- Hydrogen sulfide [extracellular space] ⇌ Hydrogen sulfide [cytosol]. h2s transport (diffusion), no gene assigned.
- H+ [extracellular space] + Hexadecanoate (n-C16:0) [extracellular space] → H+ [cytosol] + Hexadecanoate (n-C16:0) [cytosol]. Hexadecanoate transport via proton symport, encoded by g.245260.CDS.3366.
- ATP [cytosol] + H2O [cytosol] + Protoheme [extracellular space] → ADP [cytosol] + H+ [cytosol] + Protoheme [cytosol] + phosphate [cytosol]. Heme transport via ABC system (EC 3.6.3.41), no gene assigned.
- ATP [cytosol] + H2O [cytosol] + Hg2+ [cytosol] → ADP [cytosol] + H+ [cytosol] + Hg2+ [extracellular space] + phosphate [cytosol]. Mercury (Hg+2) ABC transporter, encoded by g.245260.CDS.1068.
- H+ [cytosol] + histamium [cytosol] → H+ [extracellular space] + histamium [extracellular space]. Histamine transport out via proton symport, no gene assigned.
- H+ [extracellular space] + L-histidine [extracellular space] ⇌ H+ [cytosol] + L-histidine [cytosol]. L-histidine reversible transport via proton symport, no gene assigned.
- ATP [cytosol] + H2O [cytosol] + potassium [extracellular space] → ADP [cytosol] + H+ [extracellular space] + potassium [cytosol] + phosphate [cytosol]. H+/K+ Gastric/Non-Gastric P-ATPase And ABC ATPase (EC 3.6.3.10, 3.6.3.12), encoded by g.245260.CDS.3847 or g.245260.CDS.3883 or g.245260.CDS.3648.
- Hypoxanthine [extracellular space] → Hypoxanthine [cytosol]. Hypoxanthine transport irreversible, encoded by g.245260.CDS.3504.
- H+ [extracellular space] + indole-3-acetate [extracellular space] ⇌ H+ [cytosol] + indole-3-acetate [cytosol]. Indole-3-acetate transport in via proton symport reversible, no gene assigned.
- H+ [extracellular space] + Inosine [extracellular space] ⇌ H+ [cytosol] + Inosine [cytosol]. Inosine Transport in via Proton Symport, Reversible, encoded by g.245260.CDS.3621.
- L-kynurenine [extracellular space] + H+ [extracellular space] ⇌ L-kynurenine [cytosol] + H+ [cytosol]. L-kynurenine transport in via proton symport reversible, no gene assigned.
- H+ [extracellular space] + L-lysinium(1+) [cytosol] ⇌ H+ [cytosol] + L-lysinium(1+) [extracellular space]. L-lysine transport out via proton antiport reversible, encoded by g.245260.CDS.2470 or g.245260.CDS.1441.
- H+ [extracellular space] + (S)-lactate [extracellular space] ⇌ H+ [cytosol] + (S)-lactate [cytosol]. L-Lactate Reversible Transport via Proton Symport, encoded by g.245260.CDS.2392 or g.245260.CDS.1077.
- (S)-malate(2-) [extracellular space] + Sodium [extracellular space] ⇌ (S)-malate(2-) [cytosol] + Sodium [cytosol]. na1[c]/malate symporter, encoded by g.245260.CDS.1134.
- ATP [cytosol] + H2O [cytosol] + Maltose [extracellular space] → ADP [cytosol] + H+ [cytosol] + Maltose [cytosol] + phosphate [cytosol]. maltose transport via ABC system (EC 3.6.3.19), encoded by g.245260.CDS.2135.
- Maltose [extracellular space] + Phosphoenolpyruvate [cytosol] → Maltose 6-phosphate [cytosol] + pyruvate [cytosol]. maltose transport via PEP:Pyr PTS, encoded by unknown gene and g.245260.CDS.2520 and unknown genes.
- H+ [extracellular space] + (S)-malate(2-) [extracellular space] → H+ [cytosol] + (S)-malate(2-) [cytosol]. L malate transport in via proton symport, encoded by g.245260.CDS.439 or g.245260.CDS.1134.
- ATP [cytosol] + H2O [cytosol] + D-Mannose [extracellular space] → ADP [cytosol] + H+ [cytosol] + D-Mannose [cytosol] + phosphate [cytosol]. mannose transport via ABC transporter, no gene assigned.
- D-Mannose [extracellular space] + Phosphoenolpyruvate [cytosol] → D-Mannose 6-phosphate [cytosol] + pyruvate [cytosol]. D-mannose transport via PEP:Pyr PTS, encoded by unknown gene and g.245260.CDS.2520 and unknown gene and g.245260.CDS.2071 and unknown gene.
- ATP [cytosol] + H2O [cytosol] + D-Methionine [extracellular space] → ADP [cytosol] + H+ [cytosol] + D-Methionine [cytosol] + phosphate [cytosol]. D-methionine transport via ABC system, encoded by g.245260.CDS.122 and unknown gene and g.245260.CDS.570.
- ATP [cytosol] + H2O [cytosol] + L-Methionine Sulfoxide [extracellular space] → ADP [cytosol] + H+ [cytosol] + L-Methionine Sulfoxide [cytosol] + phosphate [cytosol]. L-methionine S-oxide transport via ABC system, encoded by g.245260.CDS.122 and unknown gene and g.245260.CDS.570.
- L-Methionine Sulfoxide + Reduced thioredoxin ⇌ H2O + L-methionine + Oxidized thioredoxin in the cytosol. L-methionine-S-oxide reductase, reversible, encoded by g.245260.CDS.3722 or g.245260.CDS.3566.
- H+ [extracellular space] + L-methionine [extracellular space] ⇌ H+ [cytosol] + L-methionine [cytosol]. L-methionine reversible transport via proton symport, no gene assigned.
- ATP [cytosol] + H2O [cytosol] + L-methionine-R-sulfoxide [extracellular space] → ADP [cytosol] + H+ [cytosol] + L-methionine-R-sulfoxide [cytosol] + phosphate [cytosol]. L-methionine R-oxide transport via ABC system, encoded by unknown gene and g.245260.CDS.570 and g.245260.CDS.122.
- ATP [cytosol] + H2O [cytosol] + L-methionine [extracellular space] → ADP [cytosol] + H+ [cytosol] + L-methionine [cytosol] + phosphate [cytosol]. L-methionine transport via ABC system, encoded by unknown gene and g.245260.CDS.122 and g.245260.CDS.570.
- D-Mannitol [extracellular space] + Phosphoenolpyruvate [cytosol] → D-Mannitol 1-phosphate [cytosol] + pyruvate [cytosol]. mannitol transport via PEP:Pyr PTS, encoded by unknown gene and g.245260.CDS.2520 and unknown genes.
- H+ [extracellular space] + Mn2+ [extracellular space] → H+ [cytosol] + Mn2+ [cytosol]. manganese transport in via proton symport, encoded by g.245260.CDS.1352.
- H+ [cytosol] + Nicotinate [cytosol] ⇌ H+ [extracellular space] + Nicotinate [extracellular space]. Nicotinic acid transport by proton symport reversible, no gene assigned.
- H+ [extracellular space] + Sodium [cytosol] → H+ [cytosol] + Sodium [extracellular space]. sodium transport out via proton antiport, encoded by g.245260.CDS.3141 or (unknown gene and g.245260.CDS.3141).
- Ammonium [extracellular space] ⇌ Ammonium [cytosol]. Transport of Ammonium ion, encoded by g.245260.CDS.3614.
- NMN [extracellular space] → NMN [cytosol]. NMN permease, encoded by g.245260.CDS.3500.
- O2 [extracellular space] ⇌ O2 [cytosol]. O2 Transport (Diffusion), encoded by unknown gene.
- H+ [extracellular space] + octadecanoate (n-C18:0) [extracellular space] → H+ [cytosol] + octadecanoate (n-C18:0) [cytosol]. Octadecanoate transport via proton symport, encoded by g.245260.CDS.3366.
- ATP [cytosol] + H2O [cytosol] + Lead [cytosol] → ADP [cytosol] + H+ [cytosol] + Lead [extracellular space] + phosphate [cytosol]. Lead (Pb+2) ABC transporter, encoded by g.245260.CDS.1068.
- H+ [extracellular space] + L-phenylalanine [extracellular space] ⇌ H+ [cytosol] + L-phenylalanine [cytosol]. L-phenylalanine reversible transport via proton symport, no gene assigned.
- ATP [cytosol] + H2O [cytosol] + phosphate [extracellular space] → ADP [cytosol] + H+ [cytosol] + 2 phosphate [cytosol]. phosphate transport via ABC system (EC 3.6.3.27), encoded by (g.245260.CDS.2378 or g.245260.CDS.2514) and g.245260.CDS.2815 and g.245260.CDS.2996 and g.245260.CDS.2771.
- H+ [extracellular space] + phosphate [extracellular space] ⇌ H+ [cytosol] + phosphate [cytosol]. Transport of Orthophosphate, encoded by g.245260.CDS.2171.
- H+ [cytosol] + Diphosphate [cytosol] → H+ [extracellular space] + Diphosphate [extracellular space]. Diphosphate export via proton symport, encoded by g.245260.CDS.2171.
- H+ [extracellular space] + Phenylpropanoate [extracellular space] ⇌ H+ [cytosol] + Phenylpropanoate [cytosol]. 3-phenylpropionate transport via proton symport, reversible, encoded by g.245260.CDS.1975.
- L-proline [extracellular space] ⇌ L-proline [cytosol]. Transport of Proline via Pat4, encoded by g.245260.CDS.1535 or g.245260.CDS.2211.
- H+ [extracellular space] + L-proline [extracellular space] → H+ [cytosol] + L-proline [cytosol]. L proline transport in via proton symport, encoded by g.245260.CDS.1535 or g.245260.CDS.2211.
- ATP [cytosol] + H2O [cytosol] + Putrescine [extracellular space] → ADP [cytosol] + H+ [cytosol] + phosphate [cytosol] + Putrescine [cytosol]. Putrescine-ABC transport (EC 3.6.3.31), encoded by unknown genes and g.245260.CDS.2406 and g.245260.CDS.2683 and unknown gene and g.245260.CDS.2419.
- ATP [cytosol] + H2O [cytosol] + Pyridoxamine [extracellular space] → ADP [cytosol] + H+ [cytosol] + phosphate [cytosol] + Pyridoxamine [cytosol]. Pyridoxamine transport via ECF transporter, no gene assigned.
- ATP [cytosol] + H2O [cytosol] + Pyridoxine [extracellular space] → ADP [cytosol] + H+ [cytosol] + phosphate [cytosol] + Pyridoxine [cytosol]. Pyridoxine transport via ECF transporter, no gene assigned.
- ATP [cytosol] + H2O [cytosol] + Pyridoxal [extracellular space] → ADP [cytosol] + H+ [cytosol] + phosphate [cytosol] + Pyridoxal [cytosol]. Pyridoxal transport via ECF transporter, no gene assigned.
- Phosphoenolpyruvate [cytosol] + Salicin [extracellular space] → pyruvate [cytosol] + Salicin 6-phosphate [cytosol]. salicin transport via PEP:Pyr PTS, encoded by unknown genes and g.245260.CDS.2520.
- Phosphoenolpyruvate [cytosol] + D-glucitol [extracellular space] → pyruvate [cytosol] + D-Sorbitol 6-phosphate [cytosol]. D sorbitol transport via PEPPyr PTS, encoded by unknown gene and g.245260.CDS.2520 and unknown genes.
- H+ [extracellular space] + L-serine [extracellular space] ⇌ H+ [cytosol] + L-serine [cytosol]. L-serine reversible transport via proton symport, encoded by g.245260.CDS.3480.
- H+ [extracellular space] + sulfate [extracellular space] ⇌ H+ [cytosol] + sulfate [cytosol]. sulfate transport in via proton symport, encoded by g.245260.CDS.907.
- ATP [cytosol] + H2O [cytosol] + Spermidine [extracellular space] → ADP [cytosol] + H+ [cytosol] + phosphate [cytosol] + Spermidine [cytosol]. spermidine transport via ABC system (EC 3.6.3.31), encoded by unknown gene and g.245260.CDS.2419 and unknown genes and g.245260.CDS.2406 and unknown gene and g.245260.CDS.2683.
- H+ [cytosol] + serotonin(1+) [cytosol] → H+ [extracellular space] + serotonin(1+) [extracellular space]. Dopamine transport out via proton symport, no gene assigned.
- H+ [extracellular space] + Succinate [extracellular space] ⇌ H+ [cytosol] + Succinate [cytosol]. succinate transport via proton symport, no gene assigned.
- Phosphoenolpyruvate [cytosol] + Sucrose [extracellular space] → pyruvate [cytosol] + Sucrose 6-phosphate [cytosol]. sucrose transport via PEP:Pyr PTS, encoded by unknown genes and g.245260.CDS.2520 and unknown gene.
- ATP [cytosol] + H2O [cytosol] + sulfate [extracellular space] → ADP [cytosol] + H+ [cytosol] + phosphate [cytosol] + sulfate [cytosol]. sulfate transport via ABC system (EC 3.6.3.25), encoded by g.245260.CDS.332.
- H+ [extracellular space] + Thymidine [extracellular space] ⇌ H+ [cytosol] + Thymidine [cytosol]. Thymidine Transport in via Proton Symport Reversible, encoded by g.245260.CDS.3621.
- ATP [cytosol] + H2O [cytosol] + Thiamin [extracellular space] → ADP [cytosol] + H+ [cytosol] + phosphate [cytosol] + Thiamin [cytosol]. thiamine transport via ABC system, no gene assigned.
- H+ [extracellular space] + L-threonine [extracellular space] ⇌ H+ [cytosol] + L-threonine [cytosol]. L-threonine reversible transport via proton symport, no gene assigned.
- Phosphoenolpyruvate [cytosol] + Trehalose [extracellular space] → pyruvate [cytosol] + alpha,alpha-Trehalose 6-phosphate [cytosol]. trehalose transport via PEP:Pyr PTS (EC 2.7.1.69), encoded by unknown genes and g.245260.CDS.2520.
- H+ [cytosol] + tryptaminium [cytosol] → H+ [extracellular space] + tryptaminium [extracellular space]. Tryptamine transport out via proton symport, no gene assigned.
- H+ [extracellular space] + tetradecanoate (n-C14:0) [extracellular space] → H+ [cytosol] + tetradecanoate (n-C14:0) [cytosol]. Tetradecanoate transport via proton symport, encoded by g.245260.CDS.3366.
- H+ [extracellular space] + tyraminium [extracellular space] ⇌ H+ [cytosol] + tyraminium [cytosol]. Tyramine transport in via proton symport reversible, no gene assigned.
- H+ [extracellular space] + L-tyrosine [extracellular space] ⇌ H+ [cytosol] + L-tyrosine [cytosol]. L-tyrosine reversible transport via proton symport, no gene assigned.
- H+ [extracellular space] + Uridine [extracellular space] ⇌ H+ [cytosol] + Uridine [cytosol]. Uridine Transport in via Proton Symport Reversible, encoded by g.245260.CDS.3621.
- H+ [extracellular space] + L-valine [extracellular space] ⇌ H+ [cytosol] + L-valine [cytosol]. L-valine reversible transport via proton symport, no gene assigned.
- ATP [cytosol] + H2O [cytosol] + aldehydo-D-xylose [extracellular space] → ADP [cytosol] + H+ [cytosol] + phosphate [cytosol] + aldehydo-D-xylose [cytosol]. D-xylose transport via ABC system, no gene assigned.
- aldehydo-D-xylose [extracellular space] ⇌ aldehydo-D-xylose [cytosol]. D-Xylose Reversible Transport, encoded by (g.245260.CDS.2610 or g.245260.CDS.1187) and unknown gene.
- Citrate [extracellular space] + H+ [extracellular space] ⇌ Citrate [cytosol] + H+ [cytosol]. Active Transport, encoded by g.245260.CDS.857.
- L-glutamate(1-) [extracellular space] + Sodium [extracellular space] → L-glutamate(1-) [cytosol] + Sodium [cytosol]. Major Facilitator (Mfs) Tcdb:2.A.18.6.3, encoded by g.245260.CDS.1008 or g.245260.CDS.655.
- Chloride [extracellular space] ⇌ Chloride [cytosol]. Major Facilitator(MFS) TCDB:2.A.1.14.6, encoded by unknown gene.
- ATP [cytosol] + Cu2+ [extracellular space] + H2O [cytosol] → ADP [cytosol] + Cu2+ [cytosol] + H+ [cytosol] + phosphate [cytosol]. Copper transport via ABC system (EC 3.6.3.4), encoded by g.245260.CDS.1068.
- ATP [cytosol] + Cu2+ [cytosol] + H2O [cytosol] → ADP [cytosol] + Cu2+ [extracellular space] + H+ [cytosol] + phosphate [cytosol]. Copper export via ATPase (EC 3.6.3, 3.6.3.4), encoded by g.245260.CDS.1068.
- ATP [cytosol] + H2O [cytosol] + magnesium [extracellular space] → ADP [cytosol] + H+ [cytosol] + magnesium [cytosol] + phosphate [cytosol]. magnesium transport via ABC system (EC 3.6.3.2), encoded by unknown gene.
- magnesium [cytosol] ⇌ magnesium [extracellular space]. magnesium transport in/out via permease (no H+), encoded by g.245260.CDS.2385.
- propionate [cytosol] → propionate [extracellular space]. propionate transporter, irreversible, no gene assigned.
- H+ [extracellular space] + propionate [extracellular space] → H+ [cytosol] + propionate [cytosol]. propionate transport in via proton symport irreversible, no gene assigned.
- H+ [cytosol] + propionate [cytosol] ⇌ H+ [extracellular space] + propionate [extracellular space]. Propionate transport via proton symport reversible, no gene assigned.

Genes: g.245260.CDS.275, g.245260.CDS.2520, g.245260.CDS.3621, g.245260.CDS.1134, g.245260.CDS.57, g.245260.CDS.2135, g.245260.CDS.1111, g.245260.CDS.1926, g.245260.CDS.3848, g.245260.CDS.1068, g.245260.CDS.2054, g.245260.CDS.299, g.245260.CDS.2385, g.245260.CDS.3480, g.245260.CDS.86, g.245260.CDS.2295, g.245260.CDS.3441, g.245260.CDS.439, g.245260.CDS.655, g.245260.CDS.1008, g.245260.CDS.3366, g.245260.CDS.3847, g.245260.CDS.3883, g.245260.CDS.3648, g.245260.CDS.3504, g.245260.CDS.547, g.245260.CDS.2470, g.245260.CDS.1441, g.245260.CDS.2392, g.245260.CDS.1077, g.245260.CDS.2071, g.245260.CDS.122, g.245260.CDS.570, g.245260.CDS.3722, g.245260.CDS.3566, g.245260.CDS.1352, g.245260.CDS.3141, g.245260.CDS.3614, g.245260.CDS.3500, g.245260.CDS.2378, g.245260.CDS.2514, g.245260.CDS.2815, g.245260.CDS.2996, g.245260.CDS.2771, g.245260.CDS.2171, g.245260.CDS.1975, g.245260.CDS.1535, g.245260.CDS.2211, g.245260.CDS.2406, g.245260.CDS.2683, g.245260.CDS.2419, g.245260.CDS.907, g.245260.CDS.332, g.245260.CDS.2610, g.245260.CDS.1187, g.245260.CDS.857, g.245260.CDS.882, g.245260.CDS.612